Sulfur metabolism in Sneathia sanguinegens
Subsystem of 40543.27 (emmamglass/ProbioticsAndWomensHealth), a genome-scale metabolic model of Sneathia sanguinegens. It holds 3 reactions and 2 genes.
The model file names no subsystems; reactions are grouped by the subsystem or pathway that their identifiers have in BiGG, VMH, KEGG or MetaCyc, so a group may be only a fragment of its pathway.
Gene identifiers with a prefix, such as pam:PANA_1376, appear to be sequence matches in KEGG and can belong to other species.

reaction | equation | compartment | EC | gene rule | PMID
alkanesulfonate, reduced-FMN:oxygen oxidoreductase | Alkanesulfonate + O2 + FMNH2 ⇌ Sulfite + H2O + FMN + RCHO | cytosol | 1.14.14.5 | pam:PANA_1376 | -
3'-Phospho-5'-Adenylyl Sulfate 3'-Phosphohydrolase | H2O + 3-phosphoadenylylsulfate → Phosphate + APS | cytosol | 3.1.3.7 | sns:VC03_05230 | -
Methanethiol:oxygen oxidoreductase | H2O + O2 + MTTL → H2O2 + Formaldehyde + H+ + H2S | cytosol | 1.8.3.4 | - | -